# Ubiquinone and other terpenoid-quinone biosynthesis - Psychrobacter sp. AntiMn-1
KEGG pathway psya00130
Organism: Psychrobacter sp. AntiMn-1 (Prokaryotes > Bacteria > other Gammaproteobacteria > Psychrobacter)
The steps and any description are KEGG's general ones. This genome's genes are matched to them by orthology.
Class: Metabolism > Metabolism of cofactors and vitamins

## Ubiquinone biosynthesis, prokaryotes, chorismate (+ polyprenyl-PP) => ubiquinol (module M00117, partly present)
1) Chorismate <=> 4-Hydroxybenzoate. 4-Hydroxybenzoate + Pyruvate <=> Chorismate (R01302, EC 4.1.3.40). Catalysed by chorismate lyase: AOT82_1442.
2) 4-Hydroxybenzoate + all-trans-Polyprenyl diphosphate => 4-Hydroxy-3-polyprenylbenzoate. all-trans-Polyprenyl diphosphate + 4-Hydroxybenzoate <=> 4-Hydroxy-3-polyprenylbenzoate + Diphosphate (R05000, EC 2.5.1.39). Catalysed by 4-hydroxybenzoate polyprenyltransferase: AOT82_2412.
3) 4-Hydroxy-3-polyprenylbenzoate => 2-Polyprenylphenol. Reaction R04985. No gene is listed for this step.
4) 2-Polyprenylphenol => 2-Polyprenyl-6-hydroxyphenol. 2-Polyprenylphenol + NADPH + H+ + Oxygen <=> 2-Polyprenyl-6-hydroxyphenol + NADP+ + H2O (R08768, EC 1.14.13.240). Catalysed by 2-polyprenylphenol 6-hydroxylase: AOT82_2584.
5) 2-Polyprenyl-6-hydroxyphenol => 2-Polyprenyl-6-methoxyphenol. 2-Polyprenyl-6-hydroxyphenol + S-Adenosyl-L-methionine <=> 2-Polyprenyl-6-methoxyphenol + S-Adenosyl-L-homocysteine (R08769, EC 2.1.1.222). Catalysed by 2-polyprenyl-6-hydroxyphenyl methylase / 3-demethylubiquinone-9 3-methyltransferase: AOT82_1664.
6) 2-Polyprenyl-6-methoxyphenol => 2-Methoxy-6-all-trans-polyprenyl-1,4-benzoquinol. 2-Polyprenyl-6-methoxyphenol + Oxygen <=> 2-Methoxy-6-all-trans-polyprenyl-1,4-benzoquinol + H2O (R12658, EC 1.14.13.-). Catalysed by 2-octaprenyl-6-methoxyphenol hydroxylase: AOT82_2583.
7) 2-Methoxy-6-all-trans-polyprenyl-1,4-benzoquinol => 5-Methoxy-2-methyl-3-(all-trans-polyprenyl)benzene-1,4-diol. S-Adenosyl-L-methionine + 2-Methoxy-6-all-trans-polyprenyl-1,4-benzoquinol <=> S-Adenosyl-L-homocysteine + 5-Methoxy-2-methyl-3-(all-trans-polyprenyl)benzene-1,4-diol (R09737, EC 2.1.1.201). Catalysed by demethylmenaquinone methyltransferase / 2-methoxy-6-polyprenyl-1,4-benzoquinol methylase: AOT82_910.
8) 5-Methoxy-2-methyl-3-(all-trans-polyprenyl)benzene-1,4-diol => 3-Demethylubiquinol. 5-Methoxy-2-methyl-3-(all-trans-polyprenyl)benzene-1,4-diol + Reduced acceptor + Oxygen <=> 3-Demethylubiquinol + Acceptor + H2O (R12067, EC 1.14.99.60). Catalysed by 3-demethoxyubiquinol 3-hydroxylase: AOT82_2724.
9) 3-Demethylubiquinol => Ubiquinol. S-Adenosyl-L-methionine + 3-Demethylubiquinol <=> S-Adenosyl-L-homocysteine + Ubiquinol (R12657, EC 2.1.1.64). Catalysed by 2-polyprenyl-6-hydroxyphenyl methylase / 3-demethylubiquinone-9 3-methyltransferase: AOT82_1664.

## Further reactions
- Demethylmenaquinol => Menaquinol. Demethylmenaquinol + S-Adenosyl-L-methionine <=> Menaquinol + S-Adenosyl-L-homocysteine (R09736, EC 2.1.1.163). Catalysed by demethylmenaquinone methyltransferase / 2-methoxy-6-polyprenyl-1,4-benzoquinol methylase: AOT82_910.
- Phylloquinone => Phylloquinol. Phylloquinone + NADH + H+ <=> Phylloquinol + NAD+ (R03816, EC 1.6.5.2). Catalysed by NAD(P)H dehydrogenase (quinone): AOT82_203, AOT82_2516.
- Links 2-Polyprenyl-3-methyl-6-methoxy-1,4-benzoquinone and 2-Polyprenyl-3-methyl-5-hydroxy-6-methoxy-1,4-benzoquinone. 2-Polyprenyl-3-methyl-6-methoxy-1,4-benzoquinone + Reduced acceptor + Oxygen <=> 2-Polyprenyl-3-methyl-5-hydroxy-6-methoxy-1,4-benzoquinone + Acceptor + H2O (R08775, EC 1.14.13.-). Catalysed by 3-demethoxyubiquinol 3-hydroxylase: AOT82_2724.
- Menaquinone => Menaquinol. Menaquinone + H+ + NADH <=> Menaquinol + NAD+ (R02964, EC 1.6.5.2). Catalysed by NAD(P)H dehydrogenase (quinone): AOT82_203, AOT82_2516.
- 3-(4-Hydroxyphenyl)pyruvate => Homogentisate. 3-(4-Hydroxyphenyl)pyruvate + Oxygen <=> Homogentisate + CO2 (R02521, EC 1.13.11.27). Catalysed by 4-hydroxyphenylpyruvate dioxygenase: AOT82_325.
- 2-Polyprenyl-6-methoxyphenol + Oxygen <=> 2-Polyprenyl-6-methoxy-1,4-benzoquinone + H2O (R08773, EC 1.14.13.-). Catalysed by 2-octaprenyl-6-methoxyphenol hydroxylase: AOT82_2583.
- 2-Polyprenyl-6-methoxy-1,4-benzoquinone + S-Adenosyl-L-methionine <=> 2-Polyprenyl-3-methyl-6-methoxy-1,4-benzoquinone + S-Adenosyl-L-homocysteine (R08774). Catalysed by demethylmenaquinone methyltransferase / 2-methoxy-6-polyprenyl-1,4-benzoquinol methylase: AOT82_910.
